Pyrimidine metabolism in Clostridiales bacterium UBA1701 / Clostridia bacterium CIM:MAG 26 (metagenomic species pangenome msp_0689)
Subsystem of Gut microbiome atlas model msp_0689, a genome-scale metabolic model of Clostridiales bacterium UBA1701 / Clostridia bacterium CIM:MAG 26 (metagenomic species pangenome msp_0689). It holds 44 reactions.
The model file names no subsystems; reactions are grouped by the subsystem or pathway that their identifiers have in BiGG, VMH, KEGG or MetaCyc, so a group may be only a fragment of its pathway.

reaction | equation | compartment | EC | gene rule | PMID
Cytidine-5'-monophosphate phosphoribo(deoxyribo)hydrolase | H2O + CMP <-> ribose-5-phosphate + Cytosine | cytosol | 3.2.2.10 | - | -
Uracil hydro-lyase (adding D-ribose 5-phosphate) | Uracil + ribose-5-phosphate -> H2O + Pseudouridine 5'-phosphate | cytosol | 4.2.1.70 | - | -
Cytosine aminohydrolase | H2O + H+ + Cytosine -> NH3 + Uracil | cytosol | 3.5.4.1 | - | -
UMP:pyrophosphate phosphoribosyltransferase | Uracil + PRPP -> PPi + UMP | cytosol | 2.4.2.9 | - | -
ATP:nucleoside-phosphate phosphotransferase | ATP + UMP <-> ADP + UDP | cytosol | 2.7.4.4, 2.7.4.14, 2.7.4.22, 2.7.4.- | - | -
Uridine 5'-monophosphate phosphohydrolase | H2O + UMP -> Phosphate + H+ + Uridine | cytosol | 3.1.3.5, 3.1.3.5 | - | -
ATP:uridine 5'-phosphotransferase | ATP + Uridine -> ADP + UMP | cytosol | 2.7.1.48 | - | -
UTP:uridine 5'-phosphotransferase | UTP + Uridine -> UDP + UMP | cytosol | 2.7.1.48 | - | -
GTP:uridine 5'-phosphotransferase | GTP + Uridine -> GDP + UMP | cytosol | 2.7.1.48 | - | -
ITP:uridine 5'-phosphotransferase | ITP + Uridine -> IDP + UMP | cytosol | 2.7.1.48 | - | -
Uridine:orthophosphate ribosyltransferase | Phosphate + H+ + Uridine <-> Uracil + Ribose 1-phosphate | cytosol | 2.4.2.2, 2.4.2.3 | - | -
deoxyuridine:orthophosphate 2-deoxy-D-ribosyltransferase | Phosphate + H+ + Deoxyuridine <-> Uracil + deoxyribose-1-phosphate | cytosol | 2.4.2.1, 2.4.2.4, 2.4.2.23, 2.4.2.2 | - | -
Thymidine:orthophosphate deoxyribosyltransferase | Phosphate + H+ + Thymidine <-> Thymine + deoxyribose-1-phosphate | cytosol | 2.4.2.4 | - | -
Cytidine:orthophosphate alpha-D-ribosyltransferase | Phosphate + H+ + Cytidine <-> Cytosine + Ribose 1-phosphate | cytosol | 2.4.2.2 | - | -
dGTP:uridine 5'-phosphotransferase | dGTP + Uridine -> UMP + dGDP | cytosol | 2.7.1.48 | - | -
dUTP:uridine 5'-phosphotransferase | Uridine + dUTP -> UMP + dUDP | cytosol | 2.7.1.48 | - | -
ATP:dTMP phosphotransferase | ATP + dUMP <-> ADP + dUDP | cytosol | 2.7.4.4, 2.7.4.9 | - | -
Cytidine-5'-monophosphate phosphohydrolase | H2O + CMP -> Phosphate + H+ + Cytidine | cytosol | 3.1.3.5, 3.1.3.5 | - | -
ATP:cytidine 5'-phosphotransferase | ATP + Cytidine -> ADP + CMP | cytosol | 2.7.1.48 | - | -
UTP:cytidine 5'-phosphotransferase | UTP + Cytidine -> UDP + CMP | cytosol | 2.7.1.48 | - | -
GTP:cytidine 5'-phosphotransferase | GTP + Cytidine -> GDP + CMP | cytosol | 2.7.1.48 | - | -
ITP:cytidine 5'-phosphotransferase | ITP + Cytidine -> CMP + IDP | cytosol | 2.7.1.48 | - | -
Cytidine aminohydrolase | H2O + H+ + Cytidine -> NH3 + Uridine | cytosol | 3.5.4.5 | - | -
dGTP:cytidine 5'-phosphotransferase | dGTP + Cytidine -> CMP + dGDP | cytosol | 2.7.1.48 | - | -
dUTP:cytidine 5'-phosphotransferase | dUTP + Cytidine -> CMP + dUDP | cytosol | 2.7.1.48 | - | -
ATP:CMP phosphotransferase | ATP + CMP <-> ADP + CDP | cytosol | 2.7.4.14 | - | -
UTP:ammonia ligase(ADP-forming) | ATP + NH3 + UTP <-> ADP + Phosphate + CTP + 2 H+ | cytosol | 6.3.4.2 | - | -
UTP:ammonia ligase(ADP-forming) | H2O + ATP + L-Glutamine + UTP -> ADP + Phosphate + L-Glutamate + CTP + 2 H+ | cytosol | 6.3.4.2 | - | -
N-Carbamoyl-beta-alanine amidohydrolase | H2O + 2 H+ + 3-Ureidopropanoate -> CO2 + NH3 + beta-Alanine | cytosol | 3.5.1.6 | - | -
5-Methylcytosine aminohydrolase | H2O + H+ + 5-Methylcytosine -> NH3 + Thymine | cytosol | 3.5.4.1 | - | -
(S)-Dihydroorotate amidohydrolase | H2O + S-Dihydroorotate <-> H+ + N-Carbamoyl-L-aspartate | cytosol | 3.5.2.3 | - | -
ATP:dTMP phosphotransferase | ATP + dTMP <-> ADP + dTDP | cytosol | 2.7.4.12, 2.7.4.9 | - | -
Deoxycytidine aminohydrolase | H2O + H+ + Deoxycytidine -> NH3 + Deoxyuridine | cytosol | 3.5.4.14, 3.5.4.5 | - | -
ATP:deoxyuridine 5'-phosphotransferase | ATP + Deoxyuridine -> ADP + dUMP | cytosol | 2.7.1.21 | - | -
5'-nucleotidase (dUMP) | H2O + dUMP -> Phosphate + H+ + Deoxyuridine | cytosol | 3.1.3.5, 3.1.3.5 | - | -
ATP:pseudouridine 5'-phosphotransferase | ATP + Pseudouridine -> ADP + Pseudouridine 5'-phosphate | cytosol | 2.7.1.83 | - | -
2',3'-Cyclic UMP 3'-nucleotidohydrolase | H2O + 2',3'-Cyclic UMP -> 3'-UMP | cytosol | 3.1.4.16 | - | -
Uridine 3'-monophosphate phosphohydrolase | H2O + 3'-UMP -> Phosphate + H+ + Uridine | cytosol | 3.1.3.6 | - | -
2',3'-Cyclic CMP 3'-nucleotidohydrolase | H2O + 2',3'-Cyclic CMP -> 3'-CMP | cytosol | 3.1.4.16 | - | -
Cytidine 3'-phosphate phosphohydrolase | H2O + 3'-CMP -> Phosphate + H+ + Cytidine | cytosol | 3.1.3.6 | - | -
3-Ureidoisobutyrate amidohydrolase | H2O + 2 H+ + 3-Ureidoisobutyrate -> CO2 + NH3 + 3-Aminoisobutanoate | cytosol | 3.5.1.6 | - | -
Ribonucleotide reductase: UTP | UTP + trdrd -> H2O + dUTP + trdox | cytosol | 1.17.4.2 | - | -
dUTP nucleotidohydrolase | H2O + dUTP -> PPi + dUMP | cytosol | 3.6.1.19, 3.6.1.23 | - | -
TRDR | NADP + trdrd -> NADPH + H+ + trdox | cytosol | 1.6.4.5, 1.8.1.9 | - | -